Model Exported from COBRA Toolbox (emilpaulitz/PCM): Reactions with no subsystem
Organism: an organism or community that the file does not name
70 reactions and 50 genes.

- NAD+ + 2 Glutathione <-> NADH + H+, proton + Glutathione disulfide in the chloroplast. glutathione:NAD+ oxidoreductase (EC 1.8.1.7), encoded by ATBla_1_3G50220.
- Guanosine diphosphate + Phosphoenolpyruvate + H+, proton -> Pyruvate + Guanosine triphosphate in the chloroplast. GTP:pyruvate 2-O-phosphotransferase (EC 2.7.1.40), encoded by (ATBla_1_1G38960 and ATBla_1_3G32200) or (ATBla_1_3G32200 and ATBla_1_5G51680).
- Pyruvate + H+, proton + (R)-N6-lipoyl-L-lysyl-[protein] -> CO2, carbon dioxide + (R)-N6-(S8-acetyldihydrolipoyl)-L-lysine residue in the chloroplast. pyruvate:[dihydrolipoyllysine-residue acetyltransferase]-lipoyllysine 2-oxidoreductase (decarboxylating, acceptor-acetylating) (EC 1.2.4.1), encoded by ATBla_1_1G10080 or ATBla_1_1G36830 or ATBla_1_2G33870.
- NADP+ + Formate <-> NADPH + CO2, carbon dioxide in the chloroplast. formate:NADP+ oxidoreductase (EC 1.17.1.10), no gene assigned. Evidence and GPR from Uniprot or BRENDA
- ThPP, Thiamine pyrophosphate + 2-Acetolactate <-> Pyruvate + 2-(alpha-Hydroxyethyl)thiamine diphosphate in the chloroplast. 2-Acetolactate pyruvate-lyase (carboxylating) (EC 2.2.1.6), encoded by ATBla_1_3G44340.
- alpha-Ketoglutarate, 2-Oxoglutarate + H+, proton + D-Alanine <-> Pyruvate + D-Glutamate in the chloroplast. D-alanine:2-oxoglutarate aminotransferase (EC 2.6.1.21), encoded by At5g57850. Imported from aragem model, gpr from Uniprot
- Glutamate + H+, proton <-> D-Glutamate in the chloroplast. glutamate racemase (EC 5.1.1.3), no gene assigned. Evidence exists only for production of D-glutamate, so there must be some way to get rid of it
- H+, proton + 2-Oxobutanoate + 2-(alpha-Hydroxyethyl)thiamine diphosphate <-> ThPP, Thiamine pyrophosphate + (S)-2-Aceto-2-hydroxybutanoate in the chloroplast. (S)-2-Aceto-2-hydroxybutanoate pyruvate-lyase (carboxylating) (EC 2.2.1.6), encoded by ATBla_1_3G44340.
- Phosphoenolpyruvate + H+, proton + CDP -> Pyruvate + Cytidine triphosphate in the chloroplast. CTP:pyruvate 2-O-phosphotransferase (EC 2.7.1.40), encoded by (ATBla_1_1G38960 and ATBla_1_3G32200) or (ATBla_1_3G32200 and ATBla_1_5G51680).
- Cytidine triphosphate + H+, proton + D-Fructose 6-phosphate -> CDP + Fructose 1,6-bisphosphate in the chloroplast. CTP:D-fructose-6-phosphate 1-phosphotransferase (EC 2.7.1.11), encoded by ATBla_1_2G22350 or ATBla_1_5G60310.
- Uridine diphosphate + Phosphoenolpyruvate + H+, proton -> Pyruvate + Uridine triphosphate in the chloroplast. UTP:pyruvate 2-O-phosphotransferase (EC 2.7.1.40), encoded by (ATBla_1_1G38960 and ATBla_1_3G32200) or (ATBla_1_3G32200 and ATBla_1_5G51680).
- Uridine triphosphate + H+, proton + D-Fructose 6-phosphate -> Uridine diphosphate + Fructose 1,6-bisphosphate in the chloroplast. UTP:D-fructose-6-phosphate 1-phosphotransferase (EC 2.7.1.11), encoded by ATBla_1_2G22350 or ATBla_1_5G60310.
- Phosphoenolpyruvate + 2 H+, proton + IDP -> Pyruvate + ITP in the chloroplast. ITP:pyruvate 2-O-phosphotransferase (EC 2.7.1.40), encoded by (ATBla_1_1G38960 and ATBla_1_3G32200) or (ATBla_1_3G32200 and ATBla_1_5G51680).
- ITP + D-Fructose 6-phosphate -> IDP + Fructose 1,6-bisphosphate in the chloroplast. ITP:D-fructose-6-phosphate 1-phosphotransferase (EC 2.7.1.11), encoded by ATBla_1_2G22350 or ATBla_1_5G60310.
- Phosphoenolpyruvate + H+, proton + dADP -> Pyruvate + dATP in the chloroplast. dATP:pyruvate 2-O-phosphotransferase (EC 2.7.1.40), encoded by (ATBla_1_1G38960 and ATBla_1_3G32200) or (ATBla_1_3G32200 and ATBla_1_5G51680).
- H2O, water + 5,10-Methenyltetrahydrofolate <-> H+, proton + 10-Formyltetrahydrofolate in the chloroplast. 5,10-Methenyltetrahydrofolate 5-hydrolase (decyclizing) (EC 3.5.4.9), encoded by ATBla_1_4G10640.
- 2 H+, proton + beta-D-glucose 6-phosphate <-> D-Fructose 6-phosphate in the chloroplast. beta-D-Glucose 6-phosphate ketol-isomerase (EC 5.3.1.9), encoded by ATBla_1_4G31460.
- Ammonia + alpha-Ketoglutarate, 2-Oxoglutarate + 2 H+, proton + 2 Reduced ferredoxin -> H2O, water + Glutamate + 2 Oxidized ferredoxin in the chloroplast. L-glutamate:ferredoxin oxidoreductase (deaminating) (EC 1.4.7.1), encoded by ATBla_1_2G40390 or ATBla_1_5G13020 or ATBla_1_5G52220.
- H2O, water + Adenosine 3',5'-bisphosphate -> Orthophosphate + Adenosine 5-monophosphate in the chloroplast. adenosine-3',5'-bisphosphate 3'-phosphohydrolase (EC 3.1.3.7, 3.1.3.97), no gene assigned. Imported from aragem model, gpr from Uniprot
- Adenosine 5-monophosphate + 2 H+, proton + Sulfite + Thioredoxin disulfide -> Adenosine 5-phosphosulfate + Thioredoxin in the chloroplast. AMP,sulfite:thioredoxin-disulfide oxidoreductase (adenosine-5'-phosphosulfate-forming) (EC 1.8.4.10), no gene assigned. Evidence and GPR from Uniprot or BRENDA
- O-Acetyl-L-serine + Thiosulfate + Thioredoxin <-> Acetate + 2 H+, proton + Sulfite + Cysteine + Thioredoxin disulfide in the chloroplast. O3-acetyl-L-serine:thiosulfate 2-amino-2-carboxyethyltransferase (reducing, L-cysteine-forming); (EC 2.5.1.47), encoded by At2g43750.
- NADPH + 2 S-Adenosylmethionine + tRNA containing 6-isopentenyladenosine + Sulfur donor <-> NADP+ + Adenosylhomocysteine + L-Methionine + H+, proton + 5'-Deoxyadenosine + 2-Methylthio-N6-dimethylallyladenine in tRNA in the chloroplast. tRNA (N6-dimethylallyladenosine):sulfur-donor,S-adenosyl-L-methionine C2-methylthiotransferase (EC 2.8.4.3), encoded by ATBla_1_4G43290.
- NADPH + S-Adenosylmethionine + tRNA containing 6-isopentenyladenosine + Sulfur donor <-> NADP+ + L-Methionine + 5'-Deoxyadenosine + 2-Thio-N6-dimethylallyladenine in tRNA in the chloroplast. R10646 (EC 2.8.4.3), encoded by ATBla_1_4G43290.
- S-Adenosylmethionine + 2-Thio-N6-dimethylallyladenine in tRNA <-> Adenosylhomocysteine + H+, proton + 2-Methylthio-N6-dimethylallyladenine in tRNA in the chloroplast. R10647 (EC 2.8.4.3), encoded by ATBla_1_4G43290.
- Adenosine 5-triphosphate + 2 H+, proton + Bicarbonate -> Adenosine 5-diphosphate + Carboxyphosphate in the chloroplast. ATP:HCO3- phosphotransferase (EC 6.3.5.5), encoded by ATBla_1_1G36610 or ATBla_1_3G36820.
- Adenosine 5-diphosphate + H+, proton + Sucrose <-> ADP-Glucose + D-Fructose in the chloroplast. ADP-glucose:D-fructose 2-alpha-D-glucosyltransferase (EC 2.4.1.13), encoded by At5g49190. Evidence and GPR from Uniprot or BRENDA
- Adenosine 5-diphosphate + 3 H+, proton + D-Ribose 5-phosphate -> Orthophosphate + ADP-ribose in the chloroplast. ADP:D-ribose-5-phosphate adenylyltransferase (EC 2.7.7.35), no gene assigned. Evidence and GPR from Uniprot or BRENDA
- Ammonia + Carboxyphosphate -> Orthophosphate + 3 H+, proton + Carbamate in the chloroplast. R10949 (EC 6.3.5.5), encoded by ATBla_1_1G36610 or ATBla_1_3G36820.
- S-Adenosylmethionine + Tetrahydropteroyltri-L-glutamate <-> Adenosylhomocysteine + H+, proton + 5-Methyltetrahydropteroyltri-L-glutamate in the chloroplast. adomet-dependent methyltransferase (EC 2.1.1.-), no gene assigned. see doi.org/10.1074/jbc.M313250200
- Phosphoenolpyruvate + 2 H+, proton + dGDP -> Pyruvate + dGTP in the chloroplast. dGTP:pyruvate 2-O-phosphotransferase (EC 2.7.1.40), encoded by (At1g32440 and At3g22960) or (At3g22960 and At5g52920).
- Adenosine 5-triphosphate + H+, proton + Adenylyl selenate -> Adenosine 5-diphosphate + 3'-Phosphoadenylyl selenate in the chloroplast. ATP:adenylylsulfate 3'-phosphotransferase (EC 2.7.1.25), encoded by At2g14750 or At4g39940 or At5g67520. Imported from aragem model, gpr from Uniprot
- NADPH + 3'-Phosphoadenylyl selenate -> NADP+ + 5 H+, proton + Selenite + Adenosine 3',5'-bisphosphate in the chloroplast. rxn11637, no gene assigned. Evidence and GPR from Uniprot or BRENDA
- NADPH + H+, proton + Thioredoxin disulfide -> NADP+ + Thioredoxin in the chloroplast. NADPH:oxidized-thioredoxin oxidoreductase (EC 1.8.1.9), encoded by At2g41680.
- [Protein]-S-sulfanyl-L-cysteine + Thioredoxin -> H+, proton + Hydrosulfide + [Protein]-L-cysteine + Thioredoxin disulfide in the chloroplast. R12690 (EC 2.8.1.2), no gene assigned. Evidence and GPR from Uniprot or BRENDA
- O2, oxygen + 2 H+, proton + 2 Reduced ferredoxin + Pheophorbide a -> H2O, water + 2 Oxidized ferredoxin + Epoxypheophorbide a in the chloroplast. R11227 (EC 1.14.15.17), encoded by At3g44880. Imported from aragem model, gpr from Uniprot
- H2O, water + 2 NAD+ + L-histidinol -> 2 NADH + 2 H+, proton + L-Histidine in the chloroplast. L-histidinol:NAD+ oxidoreductase (EC 1.1.1.23), encoded by At5g63890. Imported from aragem model, gpr from Uniprot
- 2 H+, proton + 2 Reduced ferredoxin + Thioredoxin disulfide -> 2 Oxidized ferredoxin + Thioredoxin in the chloroplast. ferredoxin:thioredoxin disulfide oxidoreductase (EC 1.8.7.2), encoded by At2g04700.
- 3 NADPH + 3 O2, oxygen + 2 H+, proton + Magnesium protoporphyrin monomethyl ester -> 5 H2O, water + 3 NADP+ + Divinylprotochlorophyllide in the chloroplast. magnesium-protoporphyrin-IX 13-monomethyl ester,NADPH:oxygen oxidoreductase (hydroxylating) (EC 1.14.13.81), encoded by At3g56940. Imported from aragem model, gpr from Uniprot
- H2O, water + 5,10-Methenyltetrahydrofolate + 5-phosphoribosylglycineamide -> 2 H+, proton + 5,6,7,8-Tetrahydrofolate + 5-phosphoribosyl-formylglycinamide in the chloroplast. rxn03005 (EC 2.1.2.2), encoded by At1g31220. Imported from aragem model, gpr from Uniprot
- NADH + H+, proton + Quinone -> NAD+ + Hydroquinone in the chloroplast. NADH:quinone oxidoreductase (EC 1.6.5.2, 1.6.5.9), no gene assigned. Evidence and GPR from Uniprot or BRENDA
- O2, oxygen + 2 Hydroquinone -> 2 H2O, water + 2 Quinone in the chloroplast. Alternative NAD(P)H-ubiquinone oxidoreductase, encoded by At4g22260.
- H2O, water + Sucrose -> alpha-D-Glucose + D-Fructose in the chloroplast. sucrose alpha-glucohydrolase (EC 3.2.1.20, 3.2.1.26, 3.2.1.48), encoded by At5g22510. Imported from aragem model, gpr from Uniprot
- H2O, water + Cyanoglycoside -> Glucose + Cyanohydrin in the chloroplast. cyanoglycoside glucohydrolase (EC 3.2.1.21), no gene assigned. Imported from aragem model, gpr from Uniprot
- UDP-Glucose + Cyanohydrin -> Uridine diphosphate + H+, proton + Cyanoglycoside in the chloroplast. UDPglucose:(S)-4-hydroxymandelonitrile beta-D-glucosyltransferase (EC 2.4.1.178, 2.4.1.63, 2.4.1.85), no gene assigned. Imported from aragem model, gpr from Uniprot
- NADPH + H+, proton + Quinone -> NADP+ + Hydroquinone in the chloroplast. NADPH:quinone oxidoreductase (EC 1.6.5.10, 1.6.5.2), no gene assigned. Evidence and GPR from Uniprot or BRENDA
- 3 H+, proton + [PR0101] Isopentenyl_diphosphate + Dimethylallyl_diphosphate -> Diphosphate, Pyrophosphate + Neryl diphosphate in the chloroplast. dimethylallyl-diphosphate:isopentenyl-diphosphate dimethylallylcistransferase (EC 2.5.1.142, 2.5.1.28, 2.5.1.92), no gene assigned. Evidence and GPR from Uniprot or BRENDA
- Diphosphate, Pyrophosphate + all-trans-Octaprenyl diphosphate -> [PR0101] Isopentenyl_diphosphate + all-trans-Heptaprenyl diphosphate in the chloroplast. rxn12008 (EC 2.5.1.-), encoded by At1g22940 or At1g78510 or At2g18620 or At3g14510 or At3g14530 or At3g14550 or At3g29430 or At3g32040 or At4g36810. Imported from aragem model, gpr from Uniprot
- [PR0101] Isopentenyl_diphosphate + all-trans-Octaprenyl diphosphate -> Diphosphate, Pyrophosphate + all-trans-Nonaprenyl diphosphate in the chloroplast. (E)-octaprenyl-diphosphate:isopentenyl-diphosphate octaprenyltranstransferase (EC 2.5.1.-), encoded by At1g22940 or At1g78510 or At2g18620 or At3g14510 or At3g14530 or At3g14550 or At3g29430 or At3g32040 or At4g36810. Imported from aragem model, gpr from Uniprot
- [PR0101] Isopentenyl_diphosphate + Neryl diphosphate <-> Diphosphate, Pyrophosphate + 2-cis,6-cis-Farnesyl diphosphate in the chloroplast. R12638 (EC 2.5.1.142, 2.5.1.92), no gene assigned.
- [PR0101] Isopentenyl_diphosphate + 2-cis,6-cis-Farnesyl diphosphate <-> Diphosphate, Pyrophosphate + Nerylneryl diphosphate in the chloroplast. R12639 (EC 2.5.1.142), no gene assigned.
- [PR0101] Isopentenyl_diphosphate + all-trans-Pentaprenyl diphosphate -> Diphosphate, Pyrophosphate + all-trans-Hexaprenyl diphosphate in the chloroplast. PPTT (EC 2.5.1.-), encoded by At1g22940 or At1g78510 or At2g18620 or At3g14510 or At3g14530 or At3g14550 or At3g29430 or At3g32040 or At4g36810. Imported from aragem model, gpr from Uniprot
- [PR0101] Isopentenyl_diphosphate + all-trans-Hexaprenyl diphosphate -> Diphosphate, Pyrophosphate + all-trans-Heptaprenyl diphosphate in the chloroplast. trans-hexaprenyltranstransferase (EC 2.5.1.-), encoded by At1g22940 or At1g78510 or At2g18620 or At3g14510 or At3g14530 or At3g14550 or At3g29430 or At3g32040 or At4g36810. Imported from aragem model, gpr from Uniprot
- [PR0101] Isopentenyl_diphosphate + all-trans-Heptaprenyl diphosphate -> Diphosphate, Pyrophosphate + all-trans-Octaprenyl diphosphate in the chloroplast. (E)-heptaprenyl-diphosphate:isopentenyl-diphosphate heptaprenyltranstransferase, encoded by At1g22940 or At1g78510 or At2g18620 or At3g14510 or At3g14530 or At3g14550 or At3g29430 or At3g32040 or At4g36810.
- Glutamine + H+, proton + Phenylpyruvate <-> Phenylalanine + 2-Oxoglutaramate in the chloroplast. L-glutamine:phenylpyruvate aminotransferase (EC 2.6.1.64), no gene assigned. Evidence and GPR from Uniprot or BRENDA
- NAD+ + FADH2 <-> NADH + H+, proton + FAD; Flavin adenine dinucleotide in the chloroplast. FADH2:NAD+ oxidoreductase (EC 1.5.1.36, 1.5.1.37, 1.5.1.45), no gene assigned. Added for modeling purpose. Some way of activating FAD must be present
- H2O, water + NADH + 2 H+, proton -> (6S)-6beta-Hydroxy-1,4,5,6-tetrahydronicotinamide-adenine dinucleotide in the chloroplast. spontaneous NADH damaging; MNXR117736, no gene assigned.
- H2O, water + Guanosine 3'-diphosphate 5'-triphosphate <-> Orthophosphate + H+, proton + Guanosine 3',5'-bis(diphosphate) in the chloroplast. guanosine 3'-diphosphate 5'-triphosphate 5'-phosphohydrolase (EC 3.6.1.11, 3.6.1.40), no gene assigned. GPR unknown but connects pppGpp and ppGpp, and for both there is evidence in the chloroplast
- H2O, water + O2, oxygen + D-Alanine -> Ammonia + Pyruvate + Hydrogen peroxide in the chloroplast. D-alanine:oxygen oxidoreductase (deaminating) (EC 1.4.3.19, 1.4.3.3), no gene assigned. Evidence and GPR from Uniprot or BRENDA
- H2O, water + NADPH -> (6S)-6beta-Hydroxy-1,4,5,6-tetrahydronicotinamide-adenine dinucleotide phosphate in the chloroplast. spontaneous NADPH damaging; MNXR159750, no gene assigned.
- Cysteine + [Protein]-L-cysteine <-> L-Alanine + [Protein]-S-sulfanyl-L-cysteine in the chloroplast. L-cysteine:sulfur-acceptor sulfurtransferase (EC 2.8.1.7), encoded by ATBla_1_1G17360.
- [Protein]-L-cysteine + [Enzyme]-S-sulfanylcysteine <-> [Enzyme]-cysteine + [Protein]-S-sulfanyl-L-cysteine in the chloroplast. [enzyme]-S-sulfanylcysteine:sulfur-acceptor sulfurtransferase (EC 2.8.1.7), encoded by ATBla_1_1G17360.
- Mercaptopyruvate + [Protein]-L-cysteine -> Pyruvate + H+, proton + [Protein]-S-sulfanyl-L-cysteine in the chloroplast. R12689 (EC 2.8.1.2), no gene assigned. Evidence and GPR from Uniprot or BRENDA
- NADP+ + 5,10-Methylenetetrahydrofolate <-> NADPH + 5,10-Methenyltetrahydrofolate in the chloroplast. 5,10-methylenetetrahydrofolate:NADP+ oxidoreductase (EC 1.5.1.5), encoded by ATBla_1_4G10640.
- Adenosine 5-triphosphate + Sedoheptulose 7-phosphate -> Adenosine 5-diphosphate + H+, proton + Sedoheptulose 1,7-bisphosphate in the chloroplast. ATP:Sedoheptulose 7-phosphate 1-phosphotransferase (EC 2.7.1.11), encoded by ATBla_1_2G22350 or ATBla_1_5G60310.
- 2 Geranylgeranyl_diphosphate -> 2 Diphosphate, Pyrophosphate + all-trans-Phytoene in the chloroplast. geranylgeranyl-diphosphate:geranylgeranyl-diphosphate geranylgeranyltransferase (EC 2.5.1.32), encoded by At5g17230. Imported from aragem model, gpr from Uniprot
- 2 Ascorbate + Violaxanthin -> 2 H2O, water + 2 Dehydroascorbate + Zeaxanthin in the chloroplast. violaxanthin:ascorbate oxidoreductase (EC 1.23.5.1), encoded by At1g08550. Imported from aragem model, gpr from Uniprot
- NADH + 2 Fe3+ -> NAD+ + H+, proton + 2 Fe2+ in the chloroplast. Fe2+:NAD+ oxidoreductase; (EC 1.16.1.7), encoded by At5g49740. Imported from aragem model, gpr from Uniprot
- 15-cis-Phytoene + 2 Plastoquinone-9 -> 9,9'-dicis-zeta-Carotene + 2 Plastoquinol-9 in the chloroplast. R07510 (EC 1.14.99.-), encoded by At3g63520 or At4g19170. Imported from aragem model, gpr from Uniprot; Modified to account for stoichiometry; Mechanism unknown
- L-Valine + (S)-3-Methyl-2-oxopentanoic acid -> H+, proton + 3-Methyl-2-oxobutanoate + L-Isoleucine in the chloroplast. valine:(S)-3-methyl-2-oxopentanoate aminotransferase (EC 2.6.1.32), no gene assigned. Evidence and GPR from Uniprot or BRENDA
- 2-Acetolactate -> 3-Hydroxy-3-methyl-2-oxobutanoic acid in the chloroplast. 2-acetolactate methylmutase (EC 5.4.99.3), no gene assigned. Evidence and GPR from Uniprot or BRENDA

Genes: ATBla_1_3G50220, ATBla_1_1G38960, ATBla_1_3G32200, ATBla_1_5G51680, ATBla_1_2G22350, ATBla_1_5G60310, ATBla_1_4G10640, ATBla_1_1G10080, ATBla_1_1G36830, ATBla_1_2G33870, ATBla_1_3G44340, ATBla_1_4G31460, ATBla_1_2G40390, ATBla_1_5G13020, ATBla_1_5G52220, ATBla_1_4G43290, ATBla_1_1G36610, ATBla_1_3G36820, ATBla_1_1G17360, At5g63890, At1g32440, At3g22960, At5g52920, At1g31220, At2g14750, At4g39940, At5g67520, At1g22940, At1g78510, At2g18620, At3g14510, At3g14530, At3g14550, At3g29430, At3g32040, At4g36810, At5g17230, At5g22510, At1g08550, At5g57850, At2g41680, At3g44880, At2g04700, At3g56940, At5g49740, At2g43750, At3g63520, At4g19170, At5g49190, At4g22260